Path2Models BMID000000141668: Biosynthesis of vancomycin group antibiotics
Organism: Cellulophaga algicola (strain DSM 14237 / IC166 / ACAM 630)
1 reaction and 4 genes.
The model assigns no subsystems; reactions are grouped by the KEGG pathway of their KEGG reaction, so a group may be only a fragment of its pathway. Arrows are two-way because the pipeline did not curate directions.

- H2O + dTDP-4-dehydro-6-deoxy-alpha-D-glucose <-> dTDP-alpha-D-glucose in the intracellular. dTDPglucose 4,6-hydro-lyase (EC 4.2.1.46), encoded by Celal_1570 or Celal_1584 or MetaCyc_GHJ1_1598_MONOMER or MetaCyc_GHJ1_1607_MONOMER.